Phosphatidylinositol signaling system in Yarrowia lipolytica
Subsystem of v4.1.2 (Halion1/dFBA-Y.lipo), a genome-scale metabolic model of Yarrowia lipolytica. It holds 25 reactions and 8 genes.

1. 4PP-IP5 pyrophosphorylation to 4,5-PP2-IP4 (y000074), EC 2.7.4.21
   4-diphospho-1D-myo-inositol pentakisphosphate + ATP + 2 H+ → 4,5-bis(diphospho)-1D-myo-inositol tetrakisphosphate + ADP + H2O  (cytoplasm)
   Genes: YALI0F14025g
   Evidence: PMID 17412958
   Note: Reaction included due to orthology with S. cerevisiae gene, added by getModelFromHomology

2. 5-diphosphoinositol-1,2,3,4,6-pentakisphosphate synthase (y000083), EC 2.7.4.21
   ATP + H+ + myo-inositol hexakisphosphate → 5-diphospho-1D-myo-inositol pentakisphosphate + ADP  (cytoplasm)
   Genes: YALI0F14025g
   Evidence: PMID 11956213
   KEGG R09087
   Note: Reaction included due to orthology with S. cerevisiae gene, added by getModelFromHomology

3. 6PP-IP5 pyrophosphorylation to 5,6-PP2-IP4 (y000093), EC 2.7.4.21
   6-diphospho-1D-myo-inositol pentakisphosphate + ATP + 2 H+ → 5,6-bis(diphospho)-1D-myo-inositol tetrakisphosphate + ADP + H2O  (cytoplasm)
   Genes: YALI0F14025g
   Evidence: PMID 17412958
   Note: Reaction included due to orthology with S. cerevisiae gene, added by getModelFromHomology

4. diphosphoinositol-1,3,4,6-tetrakisphosphate synthase (y000358), EC 2.7.4.21
   ATP + 5 H+ + myo-inositol 1,3,4,5,6-pentakisphosphate + 2 phosphate → 5,6-bis(diphospho)-1D-myo-inositol tetrakisphosphate + ADP + 2 H2O  (cytoplasm)
   Genes: YALI0F14025g
   Evidence: PMID 11956213
   Note: Reaction included due to orthology with S. cerevisiae gene, added by getModelFromHomology

5. myo-inositol 1-phosphatase (y000757), EC 3.1.3.25
   1D-myo-inositol 1-phosphate + H2O → myo-inositol + phosphate  (cytoplasm)
   Genes: YALI0D04378g
   Evidence: PMID 10844654
   KEGG R01185
   Note: Reaction included due to orthology and bidirectional BLAST with S. cerevisiae gene, added by getModelFromHomology

6. PI 4,5-P2 phospholipase C (y103082), EC 3.1.4.11
   H2O + 1-phosphatidyl-1D-myo-inositol 4,5-bisphosphate → H+ + 1D-myo-inositol 1,4,5-trisphosphate + diglyceride  (cytoplasm)
   Genes: YALI0C04180g
   Evidence: PMID 17382260
   Note: Reaction included due to bidirectional BLAST with S. cerevisiae gene, collapsed lipid metabolism

7. PI 4,5-P2 phospholipase C (y103090), EC 3.1.4.11
   H2O + 1-phosphatidyl-1D-myo-inositol 4,5-bisphosphate → 1D-myo-inositol 1,4,5-trisphosphate + H+ + diglyceride  (nucleus)
   Genes: YALI0C04180g
   Evidence: PMID 17382260
   Note: Reaction included due to bidirectional BLAST with S. cerevisiae gene, collapsed lipid metabolism

8. inositol-1,4,5-triphosphate 6-kinase, nucleus (y000574), EC 2.7.1.151
   1D-myo-inositol 1,4,5-trisphosphate + ATP + H+ → 1D-myo-inositol 1,4,5,6-tetrakisphosphate + ADP  (nucleus)
   Genes: YALI0B11286g
   Evidence: PMID 11956213
   KEGG R05800
   Note: Reaction included due to orthology with S. cerevisiae gene, added by getModelFromHomology

9. inositol-1,4,5,6- tetrakisphosphate 3-kinase, nucleus (y000573), EC 2.7.1.151
   1D-myo-inositol 1,4,5,6-tetrakisphosphate + ATP + H+ → ADP + myo-inositol 1,3,4,5,6-pentakisphosphate  (nucleus)
   Genes: YALI0B11286g
   Evidence: PMID 11956213
   KEGG R05801
   Note: Reaction included due to orthology with S. cerevisiae gene, added by getModelFromHomology

10. inositol-1,3,4,5,6-pentakisphosphate 2-kinase (y000571), EC 2.7.1.158
   ATP + H+ + myo-inositol 1,3,4,5,6-pentakisphosphate → ADP + myo-inositol hexakisphosphate  (nucleus)
   Genes: YALI0E07161g
   Evidence: PMID 10960485
   KEGG R05202
   Note: Reaction curated in iYali4.0

11. inositol-1,4,5-trisphosphate 3-kinase, nucleus (y000575), EC 2.7.1.151
   1D-myo-inositol 1,4,5-trisphosphate + ATP + H+ → 1D-myo-inositol 1,3,4,5-tetrakisphosphate + ADP  (nucleus)
   Genes: YALI0B11286g
   Evidence: PMID 11956213
   KEGG R03433
   Note: Reaction included due to orthology with S. cerevisiae gene, added by getModelFromHomology

12. inositol-1,3,4,5-triphosphate 6-kinase, nucleus (y000572), EC 2.7.1.151
   1D-myo-inositol 1,3,4,5-tetrakisphosphate + ATP + H+ → ADP + myo-inositol 1,3,4,5,6-pentakisphosphate  (nucleus)
   Genes: YALI0B11286g
   Evidence: PMID 11956213
   Note: Reaction included due to orthology with S. cerevisiae gene, added by getModelFromHomology

13. PI 3-P phosphatase (y103128), EC 3.1.3.-
   H2O + 1-phosphatidyl-1D-myo-inositol 3-phosphate → phosphate + 1-phosphatidyl-1D-myo-inositol  (endoplasmic reticulum membrane)
   Genes: YALI0D05995g
   Evidence: PMID 22345606
   Note: Reaction included due to bidirectional BLAST with S. cerevisiae gene, collapsed lipid metabolism

14. PI 3-P phosphatase (y103136), EC 3.1.3.-
   H2O + 1-phosphatidyl-1D-myo-inositol 3-phosphate → phosphate + 1-phosphatidyl-1D-myo-inositol  (Golgi membrane)
   Genes: YALI0D05995g
   Evidence: PMID 22345606
   Note: Reaction included due to bidirectional BLAST with S. cerevisiae gene, collapsed lipid metabolism

15. PI 4-P phosphatase (y103168), EC 3.1.3.-
   H2O + 1-phosphatidyl-1D-myo-inositol 4-phosphate → phosphate + 1-phosphatidyl-1D-myo-inositol  (Golgi membrane)
   Genes: YALI0D05995g
   Evidence: PMID 22345606
   Note: Reaction included due to bidirectional BLAST with S. cerevisiae gene, collapsed lipid metabolism

16. PI 3,5-P2 phosphatase (y103176), EC 3.1.3.-, 3.1.3.36
   H2O + 1-phosphatidyl-1D-myo-inositol 3,5-bisphosphate → phosphate + 1-phosphatidyl-1D-myo-inositol 3-phosphate  (cell envelope)
   Genes: YALI0D06413g
   Evidence: PMID 22345606
   Note: Reaction included due to bidirectional BLAST with S. cerevisiae gene, collapsed lipid metabolism

17. PI 3-P phosphatase (y103112), EC 3.1.3.-, 3.1.3.36
   H2O + 1-phosphatidyl-1D-myo-inositol 3-phosphate → phosphate + 1-phosphatidyl-1D-myo-inositol  (cell envelope)
   Genes: YALI0D06413g
   Evidence: PMID 22345606
   Note: Reaction included due to bidirectional BLAST with S. cerevisiae gene, collapsed lipid metabolism

18. PI 3,5-P2 phosphatase (y103184), EC 3.1.3.-, 3.1.3.36
   H2O + 1-phosphatidyl-1D-myo-inositol 3,5-bisphosphate → phosphate + 1-phosphatidyl-1D-myo-inositol 3-phosphate  (cytoplasm)
   Genes: YALI0D06413g
   Evidence: PMID 22345606
   Note: Reaction included due to bidirectional BLAST with S. cerevisiae gene, collapsed lipid metabolism

19. PI 3-P phosphatase (y103120), EC 3.1.3.-, 3.1.3.36, 3.1.3.64
   H2O + 1-phosphatidyl-1D-myo-inositol 3-phosphate → phosphate + 1-phosphatidyl-1D-myo-inositol  (cytoplasm)
   Genes: YALI0D06413g
   Evidence: PMID 22345606
   Note: Reaction included due to bidirectional BLAST with S. cerevisiae gene, collapsed lipid metabolism

20. PI 4,5-P2 phosphatase (y103192), EC 3.1.3.-, 3.1.3.36
   H2O + 1-phosphatidyl-1D-myo-inositol 4,5-bisphosphate → phosphate + 1-phosphatidyl-1D-myo-inositol 4-phosphate  (cell envelope)
   Genes: YALI0D06413g
   Evidence: PMID 22345606
   Note: Reaction included due to bidirectional BLAST with S. cerevisiae gene, collapsed lipid metabolism

21. PI 4-P phosphatase (y103144), EC 3.1.3.-, 3.1.3.36
   H2O + 1-phosphatidyl-1D-myo-inositol 4-phosphate → phosphate + 1-phosphatidyl-1D-myo-inositol  (cell envelope)
   Genes: YALI0D06413g
   Evidence: PMID 22345606
   Note: Reaction included due to bidirectional BLAST with S. cerevisiae gene, collapsed lipid metabolism

22. PI 4,5-P2 phosphatase (y103200), EC 3.1.3.-, 3.1.3.36
   H2O + 1-phosphatidyl-1D-myo-inositol 4,5-bisphosphate → phosphate + 1-phosphatidyl-1D-myo-inositol 4-phosphate  (cytoplasm)
   Genes: YALI0D06413g
   Evidence: PMID 22345606
   Note: Reaction included due to bidirectional BLAST with S. cerevisiae gene, collapsed lipid metabolism

23. PI 4-P phosphatase (y103152), EC 3.1.3.-, 3.1.3.36
   H2O + 1-phosphatidyl-1D-myo-inositol 4-phosphate → phosphate + 1-phosphatidyl-1D-myo-inositol  (cytoplasm)
   Genes: YALI0D06413g
   Evidence: PMID 22345606
   Note: Reaction included due to bidirectional BLAST with S. cerevisiae gene, collapsed lipid metabolism

24. PI 4,5-P2 phosphatase (y103208), EC 3.1.3.36
   H2O + 1-phosphatidyl-1D-myo-inositol 4,5-bisphosphate → phosphate + 1-phosphatidyl-1D-myo-inositol 4-phosphate  (endoplasmic reticulum membrane)
   Genes: YALI0F12177g
   Evidence: PMID 22345606
   Note: Reaction included due to bidirectional BLAST with S. cerevisiae gene, collapsed lipid metabolism

25. PI 4-P phosphatase (y103160), EC 3.1.3.-
   H2O + 1-phosphatidyl-1D-myo-inositol 4-phosphate → phosphate + 1-phosphatidyl-1D-myo-inositol  (endoplasmic reticulum membrane)
   Genes: YALI0D05995g
   Evidence: PMID 22345606
   Note: Reaction included due to bidirectional BLAST with S. cerevisiae gene, collapsed lipid metabolism